SRR9205781.asm1 (Gibbons-Lab/2021_microbiome_course_data): Fatty Acid Metabolism
Organism: an organism or community that the file does not name
59 reactions and 12 genes.
The model file names no subsystems; reactions are grouped by the subsystem or pathway that their identifiers have in BiGG, VMH, KEGG or MetaCyc, so a group may be only a fragment of its pathway.

1. 3 hydroxyacyl CoA dehydratase  3 hydroxynonanoyl CoA (ECOAH15)
   H2O + Nona 2 enoyl CoA <=> 3 Hydroxynonanoyl CoA  (cytosol)
   Genes: k141_107_22

2. 3 hydroxyacyl CoA dehydrogenase  3 oxononaryl CoA (HACD11i)
   3 Hydroxynonanoyl CoA + NAD+ => 3 Oxononanoyl CoA + H+ + NADH  (cytosol)
   Genes: k141_48_67

3. 3 hydroxyacyl CoA dehydratase  3 hydroxy 6 acetylthiohexanoyl CoA (ECOAH23)
   6 acetylthiohex 2 enoyl CoA + H2O <=> 3 Hydroxy 6 acetylthiohexanoyl CoA  (cytosol)
   Genes: k141_107_22

4. 3 hydroxyacyl CoA dehydrogenase  3 oxo 6acetylthiohexanoyl CoA (HACD19i)
   3 Hydroxy 6 acetylthiohexanoyl CoA + NAD+ => 3 Oxo 6 acetylthiohexanoyl CoA + H+ + NADH  (cytosol)
   Genes: k141_48_67

5. 3 hydroxyacyl CoA dehydratase  3 hydroxy  11Z  octadecenyl CoA (ECOAH25)
   3 hydroxy 11Z octadecenyl CoA <=> H2O + Trans cis octadeca 2 11 dienoyl CoA  (cytosol)
   Genes: k141_107_22

6. Acyl CoA dehydrogenase  vaccenyl CoA (ACOAD22f)
   FAD + Vaccenyl coenzyme A <=> FADH2 + Trans cis octadeca 2 11 dienoyl CoA  (cytosol)

7. 3 hydroxyacyl CoA dehydratase  3 hydroxy  7Z  tetradecenyl CoA (ECOAH27)
   S 3 hydroxy 7Z tetradecenyl CoA <=> H2O + Trans cis tetradeca 2 7 dienoyl CoA  (cytosol)
   Genes: k141_107_22

8. 3 hydroxyacyl CoA dehydratase  3 hydroxy  5Z  dodedecenyl CoA (ECOAH28)
   S 3 hydroxy 5Z dodedecenyl CoA <=> Trans cis dodedeca 2 5 dienoyl CoA + H2O  (cytosol)
   Genes: k141_107_22

9. 3 hydroxyacyl CoA dehydratase  3 hydroxy  5Z  tetradecenyl CoA (ECOAH31)
   3-hydroxy-(5Z)-dodecenoyl-CoA <=> H2O + Trans cis tetradeca 2 5 dienoyl CoA  (cytosol)
   Genes: k141_107_22

10. 3 hydroxyacyl CoA dehydratase  3 hydroxy  5Z 8Z  tetradec dienyl CoA (ECOAH36)
   S 3 hydroxy 5Z 8Z tetradecedienyl CoA <=> H2O + Trans cis cis tetradec 2 5 8 trienoyl CoA  (cytosol)
   Genes: k141_107_22

11. 3 hydroxyacyl CoA dehydratase  3 hydroxy  6Z  dodedecenyl CoA (ECOAH37)
   S 3 hydroxy 6Z dodedecenyl CoA <=> Trans cis dodedec 2 6 dienoyl CoA + H2O  (cytosol)
   Genes: k141_107_22

12. 3 hydroxyacyl CoA dehydratase  3 hydroxy  4Z  decenyl CoA (ECOAH38)
   3 Hydroxy 4Z decenoyl CoA <=> 2 trans 4 cis decadienoyl CoA + H2O  (cytosol)
   Genes: k141_107_22

13. Linoleoyl-CoA hydrolase (18:2(9Z,12Z)) (FACOAE1829Z12Z), EC 3.1.2.2
   H2O + Linoleic coenzyme A => CoA + H+ + Linoleic acid (all cis C18:2) n-6  (cytosol)

14. Fatty acid  CoA ligase  tetradecenoate (FACOAL141), EC 6.2.1.3
   ATP + CoA + Tetradecenoate (n-C14:1) => AMP + Diphosphate + Tetradecenoyl-CoA (n-C14:1CoA)  (cytosol)
   Genes: k141_17_133 or k141_60_20 or k141_86_23 or k141_86_53

15. Fatty acid CoA ligase  octadecenoate transport via vectoral Co A coupling (FACOAL181d11tpp)
   ATP [cytosol] + CoA [cytosol] + H+ [periplasm] + Vaccenic acid [periplasm] => AMP [cytosol] + H+ [cytosol] + Diphosphate [cytosol] + Vaccenyl coenzyme A [cytosol]
   Genes: k141_74_55 or k141_86_23

16. Palmitoyl Coenzyme A Hydrolase (HMR_0260)
   H2O + Vaccenyl coenzyme A => CoA + H+ + Vaccenic acid  (cytosol)

17. Fatty acid  CoA ligase  hexanoate (FACOAL60i)
   ATP + CoA + Hexanoate (n-C6:0) => AMP + Hexanoyl-CoA (n-C6:0CoA) + Diphosphate  (cytosol)
   Genes: k141_86_23

18. Fatty acid  CoA ligase  heptanoate transport via vectoral Co A coupling (FACOAL70t2pp)
   ATP [cytosol] + CoA [cytosol] + H+ [periplasm] + Heptanoate [periplasm] => AMP [cytosol] + H+ [cytosol] + Heptanoyl-COA [cytosol] + Diphosphate [cytosol]
   Genes: k141_74_55 or k141_86_23

19. Acyl CoA dehydrogenase  heptanoyl CoA (ACOAD10f)
   FAD + Heptanoyl-COA + 2 H+ <=> FADH2 + Hep 2 enoyl CoA  (cytosol)

20. 3 hydroxyacyl CoA dehydratase  3 hydroxyheptanoyl CoA (ECOAH14)
   H2O + Hep 2 enoyl CoA <=> 3 Hydroxyheptanoyl CoA  (cytosol)
   Genes: k141_107_22

21. 3 hydroxyacyl CoA dehydrogenase   3 oxoheptaryl CoA (HACD10i)
   3 Hydroxyheptanoyl CoA + NAD+ => 3 oxoheptanoyl CoA + H+ + NADH  (cytosol)
   Genes: k141_48_67

22. Acetyl CoA C acyltransferase  3 oxoheptaryl CoA (KAT10)
   3 oxoheptanoyl CoA + CoA => Acetyl-CoA + Pentanoyl-CoA  (cytosol)

23. Fatty acid synthase  n C80   lumped reaction (FAS80_L), EC 2.3.1.85
   Acetyl-CoA + 8 H+ + 3 Malonyl CoA + 6 NADPH => 3 CO2 + 4 CoA + 2 H2O + 6 NADP+ + Octanoate (n-C8:0)  (cytosol)
   Genes: k141_74_72

24. Fatty acid synthase  n C100 (FAS100), EC 2.3.1.85
   3 H+ + Malonyl CoA + 2 NADPH + Octanoate (n-C8:0) => CO2 + CoA + Decanoate (n-C10:0) + H2O + 2 NADP+  (cytosol)
   Genes: k141_74_72

25. Fatty acid synthase  n C120 (FAS120), EC 2.3.1.85
   Decanoate (n-C10:0) + 3 H+ + Malonyl CoA + 2 NADPH => CO2 + CoA + Dodecanoate (n-C12:0) + H2O + 2 NADP+  (cytosol)
   Genes: k141_74_72

26. Fatty acid synthase  n C140 (FAS140), EC 2.3.1.85
   Dodecanoate (n-C12:0) + 3 H+ + Malonyl CoA + 2 NADPH => CO2 + CoA + H2O + 2 NADP+ + Tetradecanoate (n-C14:0)  (cytosol)
   Genes: k141_73_118 or k141_74_72

27. Fatty acid synthase  n C160 (FAS160), EC 2.3.1.85
   3 H+ + Malonyl CoA + 2 NADPH + Tetradecanoate (n-C14:0) => CO2 + CoA + H2O + Hexadecanoate (n-C16:0) + 2 NADP+  (cytosol)
   Genes: k141_74_72

28. Fatty acid synthase  n C180 (FAS180), EC 2.3.1.85
   3 H+ + Hexadecanoate (n-C16:0) + Malonyl CoA + 2 NADPH => CO2 + CoA + H2O + 2 NADP+ + Octadecanoate (n-C18:0)  (cytosol)
   Genes: k141_74_72

29. Fatty acid oxidation (octadecanoate) (FAO3)
   ATP + 9 CoA + 8 FAD + 8 H2O + 8 NAD+ + Octadecanoate (n-C18:0) => 9 Acetyl-CoA + AMP + 8 FADH2 + 8 H+ + 8 NADH + Diphosphate  (cytosol)

30. Fatty acid synthase  n C181 (FAS181)
   4 H+ + Hexadecanoate (n-C16:0) + Malonyl CoA + 3 NADPH + O2 => CO2 + CoA + 3 H2O + 3 NADP+ + Octadecenoate (n-C18:1)  (cytosol)
   Genes: k141_74_72

31. Fatty acid synthase  n C161 (FAS161)
   4 H+ + Malonyl CoA + 3 NADPH + O2 + Tetradecanoate (n-C14:0) => CO2 + CoA + 3 H2O + Hexadecenoate (n-C16:1) + 3 NADP+  (cytosol)
   Genes: k141_74_72

32. Long-Chain-Fatty-Acid Coenzyme A Ligase (HMR_0188)
   ATP + CoA + Dodecanoate (n-C12:0) => AMP + Dodecanoyl-CoA (n-C12:0CoA) + Diphosphate  (cytosol)
   Genes: k141_17_133 or k141_60_20 or k141_86_23 or k141_86_53

33. Fatty acid CoA thioesterase  pentanoate (FACOAE50)
   H2O + Pentanoyl-CoA => CoA + H+ + Pentanoate  (cytosol)

34. Fatty acid  CoA ligase  pentanoate (FACOAL50i)
   ATP + CoA + Pentanoate => AMP + Diphosphate + Pentanoyl-CoA  (cytosol)
   Genes: k141_86_23

35. Fatty acid CoA thioesterase  heptanoate (FACOAE70)
   H2O + Heptanoyl-COA => CoA + H+ + Heptanoate  (cytosol)

36. Acyl-CoA synthetase (7:0) (FACOAL_70_c)
   ATP + CoA + Heptanoate => AMP + Heptanoyl-COA + Diphosphate  (cytosol)
   Genes: k141_60_20 or k141_86_23

37. Fatty acid  CoA ligase  Phenyl decanoate transport via vectoral Co A coupling (FACOALP100t2pp)
   ATP [cytosol] + CoA [cytosol] + H+ [periplasm] + 10 Phenyldecanoic acid [periplasm] => AMP [cytosol] + H+ [cytosol] + Phenyl Decanoyl CoA Phe C100CoA [cytosol] + Diphosphate [cytosol]
   Genes: k141_74_55 or k141_86_23

38. Acyl CoA dehydrogenase  Phenyldecanoyl CoA (ACOAD12f)
   FAD + Phenyl Decanoyl CoA Phe C100CoA + 2 H+ <=> FADH2 + Phenyl deca 2 enoyl CoA  (cytosol)
   Genes: k141_30_56

39. Fatty acid  CoA ligase  Phenyl pentanoate transport via vectoral Co A coupling (FACOALP50t2pp)
   ATP [cytosol] + CoA [cytosol] + H+ [periplasm] + 5 phenylvaleric acid [periplasm] => AMP [cytosol] + H+ [cytosol] + Diphosphate [cytosol] + Phenyl Pentanoyl CoA Phe C50CoA [cytosol]
   Genes: k141_74_55 or k141_86_23

40. Acyl CoA dehydrogenase  Phenylpentanoyl CoA (ACOAD17f)
   FAD + Phenyl Pentanoyl CoA Phe C50CoA + 2 H+ <=> FADH2 + Phenyl pent 2 enoyl CoA  (cytosol)
   Genes: k141_30_56

41. Fatty acid  CoA ligase  Phenyl hexanoate transport via vectoral Co A coupling (FACOALP60t2pp)
   ATP [cytosol] + CoA [cytosol] + H+ [periplasm] + 6 Phenylhexanoic acid [periplasm] => AMP [cytosol] + H+ [cytosol] + Phenyl Hexanoyl CoA Phe C160CoA [cytosol] + Diphosphate [cytosol]
   Genes: k141_74_55 or k141_86_23

42. Acyl CoA dehydrogenase  Phenylhexanoyl CoA (ACOAD16f)
   FAD + Phenyl Hexanoyl CoA Phe C160CoA + 2 H+ <=> FADH2 + Phenyl hexa 2 enoyl CoA  (cytosol)
   Genes: k141_30_56

43. Fatty acid  CoA ligase  Phenyl heptanoate transport via vectoral Co A coupling (FACOALP70t2pp)
   ATP [cytosol] + CoA [cytosol] + H+ [periplasm] + 7 Phenylheptanoic acid [periplasm] => AMP [cytosol] + H+ [cytosol] + Phenyl Heptanoyl CoA Phe C70CoA [cytosol] + Diphosphate [cytosol]
   Genes: k141_74_55 or k141_86_23

44. Acyl CoA dehydrogenase  Phenylheptanoyl CoA (ACOAD15f)
   FAD + Phenyl Heptanoyl CoA Phe C70CoA + 2 H+ <=> FADH2 + Phenyl hepta 2 enoyl CoA  (cytosol)
   Genes: k141_30_56

45. Fatty acid  CoA ligase  Phenyl octanoate transport via vectoral Co A coupling (FACOALP80t2pp)
   ATP [cytosol] + CoA [cytosol] + H+ [periplasm] + 8 Phenyloctanoic acid [periplasm] => AMP [cytosol] + H+ [cytosol] + Phenyl Octanoyl CoA Phe C80CoA [cytosol] + Diphosphate [cytosol]
   Genes: k141_74_55 or k141_86_23

46. Acyl CoA dehydrogenase  Phenyloctanoyl CoA (ACOAD14f)
   FAD + Phenyl Octanoyl CoA Phe C80CoA + 2 H+ <=> FADH2 + Phenyl octa 2 enoyl CoA  (cytosol)
   Genes: k141_30_56

47. Fatty acid  CoA ligase  Phenyl nonanoate transport via vectoral Co A coupling (FACOALP90t2pp)
   ATP [cytosol] + CoA [cytosol] + H+ [periplasm] + 9 Phenylnonanoic acid [periplasm] => AMP [cytosol] + H+ [cytosol] + Phenyl nonanoyl CoA Phe C90CoA [cytosol] + Diphosphate [cytosol]
   Genes: k141_74_55 or k141_86_23

48. Acyl CoA dehydrogenase  Phenylnonanoyl CoA (ACOAD13f)
   FAD + Phenyl nonanoyl CoA Phe C90CoA + 2 H+ <=> FADH2 + Phenyl nona 2 enoyl CoA  (cytosol)
   Genes: k141_30_56

49. 3 hydroxyacyl CoA dehydrogenase  3 oxo  11Z  octadecenyl CoA (HACD20i)
   3 hydroxy 11Z octadecenyl CoA + NAD+ => 3 oxo 11Z octadecenyl CoA + H+ + NADH  (cytosol)
   Genes: k141_48_67

50. Acetyl CoA C acyltransferase  cis hexadec 9 enoyl CoA (KAT20)
   3 oxo 11Z octadecenyl CoA + CoA => Acetyl-CoA + Hexadecenoyl-CoA (n-C16:1CoA)  (cytosol)

51. 3 hydroxyacyl CoA dehydrogenase  3 oxo  7Z  tetradecenyl CoA (HACD22i)
   S 3 hydroxy 7Z tetradecenyl CoA + NAD+ => 3 oxo 7Z tetradecenyl CoA + H+ + NADH  (cytosol)
   Genes: k141_48_67

52. 3 hydroxyacyl CoA dehydrogenase  3 oxo  5Z  dodedecenyl CoA (HACD23i)
   S 3 hydroxy 5Z dodedecenyl CoA + NAD+ => 3 oxo 5Z dodedecenyl CoA + H+ + NADH  (cytosol)
   Genes: k141_48_67

53. 3 hydroxyacyl CoA dehydrogenase  3 oxo  5Z  tetradecenyl CoA (HACD26i)
   3-hydroxy-(5Z)-dodecenoyl-CoA + NAD+ => 3 oxo 5Z tetradecenyl CoA + H+ + NADH  (cytosol)
   Genes: k141_48_67

54. 3 hydroxyacyl CoA dehydrogenase  3 oxo  5Z 8Z  tetradec dienyl CoA (HACD31i)
   S 3 hydroxy 5Z 8Z tetradecedienyl CoA + NAD+ => 3 oxo 5Z 8Z tetradec dienyl CoA + H+ + NADH  (cytosol)
   Genes: k141_48_67

55. 3 hydroxyacyl CoA dehydrogenase  3 oxo  6Z  dodedecenyl CoA (HACD32i)
   S 3 hydroxy 6Z dodedecenyl CoA + NAD+ => 3 oxo 6Z dodedecenyl CoA + H+ + NADH  (cytosol)
   Genes: k141_48_67

56. 3 hydroxyacyl CoA dehydrogenase  3 oxo  4Z  decenyl CoA (HACD33i)
   3 Hydroxy 4Z decenoyl CoA + NAD+ => 3 oxo 4Z decenoyl CoA + H+ + NADH  (cytosol)
   Genes: k141_48_67

57. Malonyl-CoA Decarboxylase cytoplasmic (MCD), EC 4.1.1.9
   H+ + Malonyl CoA => Acetyl-CoA + CO2  (cytosol)
   Genes: k141_59_60 and k141_87_31

58. Fatty acid CoA thioesterase  nonanoate (FACOAE90)
   H2O + Nonanoyl CoA => CoA + H+ + Nonanoate  (cytosol)

59. Fatty acid  CoA ligase  nonanoic acid (FACOAL90i)
   ATP + CoA + Nonanoate => AMP + Nonanoyl CoA + Diphosphate  (cytosol)
   Genes: k141_86_23